filtered-Reactions.tbl (DriesClose/Validation-PaRMMoSaHN): UDP-N-acetyl-D-galactosamine biosynthesis II
Organism: an organism or community that the file does not name
7 reactions and 4 genes.

- H2O + D-Glucosamine phosphate -> NH3 + D-fructose-6-phosphate in the cytosol. D-glucosamine-6-phosphate aminohydrolase (ketol isomerizing) (EC 3.5.99.6, 5.3.1.10), encoded by NOEMGP_07645 or NOEMGP_12665.
- D-glucose-6-phosphate <-> D-fructose-6-phosphate in the cytosol. D-glucose-6-phosphate aldose-ketose-isomerase (EC 5.3.1.9), encoded by NOEMGP_13320.
- beta-D-Glucose 6-phosphate <-> D-fructose-6-phosphate in the cytosol. beta-D-Glucose 6-phosphate ketol-isomerase (EC 5.3.1.9), encoded by NOEMGP_13320.
- N-Acetyl-D-glucosamine 6-phosphate <-> N-Acetyl-D-glucosamine1-phosphate in the cytosol. N-Acetyl-D-glucosamine 1-phosphate 1,6-phosphomutase (EC 5.4.2.3, 2.7.5.2), encoded by NOEMGP_10765.
- D-glucose-6-phosphate <-> beta-D-Glucose 6-phosphate in the cytosol. alpha-D-Glucose 6-phosphate ketol-isomerase (EC 5.3.1.9), encoded by NOEMGP_13320.
- H2O + D-Glucosamine phosphate -> NH3 + 6-O-phosphonato-beta-D-fructofuranose in the cytosol. D-glucosamine-6-phosphate aminohydrolase (ketol isomerizing) (EC 3.5.99.6, 5.3.1.10), encoded by NOEMGP_07645 or NOEMGP_12665.
- 6-O-phosphonato-alpha-D-glucopyranose <-> 6-O-phosphonato-beta-D-fructofuranose in the cytosol. alpha-D-Glucose 6-phosphate ketol-isomerase (EC 5.3.1.9), encoded by NOEMGP_13320.